UDP-N-acetyl-D-glucosamine biosynthesis I in an organism or community that the file does not name
Subsystem of GCA_001314995.1 (dienerlab/2026_strain_course), a genome-scale metabolic model of an organism or community that the file does not name. It holds 6 reactions and 4 genes.

1. D-glucose-6-phosphate aldose-ketose-isomerase (rxn00558_c0), EC 5.3.1.9
   D-glucose-6-phosphate ⇌ D-fructose-6-phosphate  (cytosol)
   Genes: CP012938_1_2152 or CP012938_1_3254 or CP012938_1_4280

2. L-glutamine:D-fructose-6-phosphate isomerase (deaminating) (rxn00555_c0), EC 2.6.1.16
   L-Glutamine + D-fructose-6-phosphate ⇌ L-Glutamate + D-Glucosamine phosphate  (cytosol)
   Genes: CP012938_1_1174

3. L-glutamine:D-fructose-6-phosphate isomerase (deaminating) (rxn15064_c0), EC 2.6.1.16
   L-Glutamine + 6-O-phosphonato-beta-D-fructofuranose ⇌ L-Glutamate + D-Glucosamine phosphate  (cytosol)
   Genes: CP012938_1_1174

4. beta-D-Glucose 6-phosphate ketol-isomerase (rxn02380_c0), EC 5.3.1.9
   beta-D-Glucose 6-phosphate ⇌ D-fructose-6-phosphate  (cytosol)
   Genes: CP012938_1_2152 or CP012938_1_3254 or CP012938_1_4280

5. alpha-D-Glucose 6-phosphate ketol-isomerase (rxn01977_c0), EC 5.3.1.9
   D-glucose-6-phosphate ⇌ beta-D-Glucose 6-phosphate  (cytosol)
   Genes: CP012938_1_2152 or CP012938_1_3254 or CP012938_1_4280

6. alpha-D-Glucose 6-phosphate ketol-isomerase (rxn15364_c0), EC 5.3.1.9
   6-O-phosphonato-alpha-D-glucopyranose ⇌ 6-O-phosphonato-beta-D-fructofuranose  (cytosol)
   Genes: CP012938_1_2152 or CP012938_1_3254 or CP012938_1_4280